One subsystem of GCF_020709315.1 (pascalaldo/bigg_models_data), a genome-scale metabolic model of an organism or community that the file does not name: 55 reactions and 61 genes.
The model file names no subsystems; reactions are grouped by the subsystem or pathway that their identifiers have in BiGG, VMH, KEGG or MetaCyc, so a group may be only a fragment of its pathway.

1. 1,2 diacylglycerol transport via flipping (periplasm to cytoplasm, n-C16:0)
   1,2-Diacyl-sn-glycerol (dihexadecanoyl, n-C16:0) [periplasm] -> 1,2-Diacyl-sn-glycerol (dihexadecanoyl, n-C16:0) [cytosol]

2. Adenine transport via proton symport (reversible) (periplasm)
   Adenine [periplasm] + H+ [periplasm] -> Adenine [cytosol] + H+ [cytosol]
   Genes: CLOINNGCF_020709315_01995

3. AEP transport via ABC system periplasm
   2-Aminoethylphosphonate [periplasm] + ATP [cytosol] + H2O [cytosol] -> 2-Aminoethylphosphonate [cytosol] + ADP [cytosol] + H+ [cytosol] + Phosphate [cytosol]
   Genes: CLOINNGCF_020709315_19650 or (CLOINNGCF_020709315_06325 and CLOINNGCF_020709315_06330 and CLOINNGCF_020709315_20290)

4. Quorum signal AI-2 exporter
   (2R,4S)-2-methyl-2,3,3,4-tetrahydroxytetrahydrofuran [cytosol] -> (2R,4S)-2-methyl-2,3,3,4-tetrahydroxytetrahydrofuran [periplasm]
   Genes: CLOINNGCF_020709315_19160

5. D-alanyl-D-alanine (DalaDala) transport via ABC system (periplasm)
   D-Alanyl-D-alanine [periplasm] + ATP [cytosol] + H2O [cytosol] -> ADP [cytosol] + D-Alanyl-D-alanine [cytosol] + H+ [cytosol] + Phosphate [cytosol]
   Genes: CLOINNGCF_020709315_15515 or CLOINNGCF_020709315_15520 or (CLOINNGCF_020709315_15515 and CLOINNGCF_020709315_15520)

6. Arginine/agmatine antiport (periplasm)
   Agmatine [cytosol] + L-Arginine [periplasm] <-> Agmatine [periplasm] + L-Arginine [cytosol]

7. L-aspartate transport via ABC system (periplasm), EC 3.6.3.21
   L-Aspartate [periplasm] + ATP [cytosol] + H2O [cytosol] -> ADP [cytosol] + L-Aspartate [cytosol] + H+ [cytosol] + Phosphate [cytosol]
   Genes: CLOINNGCF_020709315_12575

8. Succinate:aspartate antiporter (periplasm)
   L-Aspartate [periplasm] + Succinate [cytosol] <-> L-Aspartate [cytosol] + Succinate [periplasm]
   Genes: CLOINNGCF_020709315_04285

9. Succinate transport via diffusion in (periplasm)
   Succinate [periplasm] <-> Succinate [cytosol]

10. Succinate:fumarate antiporter (periplasm)
   Fumarate [periplasm] + Succinate [cytosol] <-> Fumarate [cytosol] + Succinate [periplasm]
   Genes: CLOINNGCF_020709315_04285

11. Succinate:malate antiporter (periplasm)
   L-Malate [periplasm] + Succinate [cytosol] <-> L-Malate [cytosol] + Succinate [periplasm]
   Genes: CLOINNGCF_020709315_04285

12. Calcium transport via ABC system (periplasm), EC 3.6.3.8
   ATP [cytosol] + Calcium [periplasm] + H2O [cytosol] -> ADP [cytosol] + Calcium [cytosol] + H+ [cytosol] + Phosphate [cytosol]
   Genes: CLOINNGCF_020709315_07805

13. Cellobiose transport via PEPPyr PTS
   Cellobiose [extracellular space] + Phosphoenolpyruvate [cytosol] -> 6-Phospho-beta-D-glucosyl-(1,4)-D-glucose [cytosol] + Pyruvate [cytosol]
   Genes: CLOINNGCF_020709315_10115 or (CLOINNGCF_020709315_04450 and CLOINNGCF_020709315_15545) or (CLOINNGCF_020709315_06725 and CLOINNGCF_020709315_06735) or (CLOINNGCF_020709315_04450 and CLOINNGCF_020709315_10165 and CLOINNGCF_020709315_15545) or (CLOINNGCF_020709315_04450 and CLOINNGCF_020709315_12515 and CLOINNGCF_020709315_15545) or (CLOINNGCF_020709315_04450 and CLOINNGCF_020709315_10165 and CLOINNGCF_020709315_10170 and CLOINNGCF_020709315_15545) or (CLOINNGCF_020709315_04450 and CLOINNGCF_020709315_06725 and CLOINNGCF_020709315_09770 and CLOINNGCF_020709315_10165 and CLOINNGCF_020709315_15545)

14. CO2 transporter via diffusion (periplasm)
   CO2 [periplasm] <-> CO2 [cytosol]
   Genes: none (spontaneous)

15. Co transport via diffusion (periplasm to cytosol)
   Carbon monoxide [periplasm] <-> Carbon monoxide [cytosol]
   Genes: none (spontaneous)

16. D-alanine transport via ABC peptide transporter
   D-Alanine [periplasm] + ATP [cytosol] + H2O [cytosol] -> ADP [cytosol] + D-Alanine [cytosol] + H+ [cytosol] + Phosphate [cytosol]
   Genes: CLOINNGCF_020709315_05485

17. FAD transporter, periplasm
   FAD [cytosol] -> FAD [periplasm]
   Genes: CLOINNGCF_020709315_02445

18. Formaldehyde transport via diffusion (periplasm)
   Formaldehyde [periplasm] <-> Formaldehyde [cytosol]
   Genes: none (spontaneous)

19. Iron (II) transport via ABC system (GTP) (periplasm)
   Fe2+ [periplasm] + GTP [cytosol] + H2O [cytosol] -> Fe2+ [cytosol] + GDP [cytosol] + H+ [cytosol] + Phosphate [cytosol]
   Genes: CLOINNGCF_020709315_00415 or CLOINNGCF_020709315_18500

20. Iron (III) transport via ABC system (GTP) (periplasm)
   Iron (Fe3+) [periplasm] + GTP [cytosol] + H2O [cytosol] -> Iron (Fe3+) [cytosol] + GDP [cytosol] + H+ [cytosol] + Phosphate [cytosol]
   Genes: CLOINNGCF_020709315_18500

21. FMN transporter, periplasm
   FMN C17H19N4O9P [cytosol] -> FMN C17H19N4O9P [periplasm]
   Genes: CLOINNGCF_020709315_02445

22. Fructose transport via PEP:Pyr PTS (f6p generating) (periplasm)
   D-Fructose [periplasm] + Phosphoenolpyruvate [cytosol] -> D-Fructose 6-phosphate [cytosol] + Pyruvate [cytosol]
   Genes: (CLOINNGCF_020709315_00015 and CLOINNGCF_020709315_13210) or (CLOINNGCF_020709315_13210 and CLOINNGCF_020709315_20555) or (CLOINNGCF_020709315_17010 and CLOINNGCF_020709315_20555)

23. D-fructose transport via PEP:Pyr PTS (periplasm)
   D-Fructose [periplasm] + Phosphoenolpyruvate [cytosol] -> D-Fructose 1-phosphate [cytosol] + Pyruvate [cytosol]
   Genes: CLOINNGCF_020709315_05385

24. Fumarate transport via proton symport (3 H) (periplasm)
   Fumarate [periplasm] + 3 H+ [periplasm] -> Fumarate [cytosol] + 3 H+ [cytosol]
   Genes: CLOINNGCF_020709315_04285

25. D-galactose transport via ABC system (periplasm), EC 3.6.3.17
   ATP [cytosol] + D-Galactose [periplasm] + H2O [cytosol] -> ADP [cytosol] + D-Galactose [cytosol] + H+ [cytosol] + Phosphate [cytosol]
   Genes: CLOINNGCF_020709315_11280 or CLOINNGCF_020709315_11285 or (CLOINNGCF_020709315_11280 and CLOINNGCF_020709315_11285) or (CLOINNGCF_020709315_11280 and CLOINNGCF_020709315_13710)

26. D-glucose transport via ABC system (periplasm), EC 3.6.3.17
   ATP [cytosol] + D-Glucose [periplasm] + H2O [cytosol] -> ADP [cytosol] + D-Glucose [cytosol] + H+ [cytosol] + Phosphate [cytosol]
   Genes: CLOINNGCF_020709315_06325 or CLOINNGCF_020709315_11280 or CLOINNGCF_020709315_11285 or (CLOINNGCF_020709315_11280 and CLOINNGCF_020709315_11285) or (CLOINNGCF_020709315_11280 and CLOINNGCF_020709315_13710)

27. D-glucose transport via PEP:Pyr PTS (periplasm)
   D-Glucose [periplasm] + Phosphoenolpyruvate [cytosol] -> D-Glucose 6-phosphate [cytosol] + Pyruvate [cytosol]
   Genes: CLOINNGCF_020709315_10105 or (CLOINNGCF_020709315_00015 and CLOINNGCF_020709315_13210) or (CLOINNGCF_020709315_13210 and CLOINNGCF_020709315_20555) or (CLOINNGCF_020709315_17010 and CLOINNGCF_020709315_20555)

28. Glycerol transport via channel (periplasm)
   Glycerol [cytosol] <-> Glycerol [periplasm]
   Genes: none (spontaneous)

29. Guanine transport in via proton symport (periplasm)
   Guanine [periplasm] + H+ [periplasm] -> Guanine [cytosol] + H+ [cytosol]
   Genes: CLOINNGCF_020709315_10355

30. H2O transport via diffusion (periplasm)
   H2O [periplasm] <-> H2O [cytosol]
   Genes: none (spontaneous)

31. Hydrogen transport diffusion (periplasm)
   Hydrogen [periplasm] <-> Hydrogen [cytosol]
   Genes: none (spontaneous)

32. H+/K+ gastric/non-gastric P-ATPase and ABC ATPase (periplasm), EC 3.6.3.10, 3.6.3.12
   ATP [cytosol] + H2O [cytosol] + Potassium [periplasm] -> ADP [cytosol] + H+ [periplasm] + Potassium [cytosol] + Phosphate [cytosol]
   Genes: CLOINNGCF_020709315_07420 and CLOINNGCF_020709315_07425

33. Hypoxanthine transport in via proton symport (periplasm)
   H+ [periplasm] + Hypoxanthine [periplasm] -> H+ [cytosol] + Hypoxanthine [cytosol]
   Genes: CLOINNGCF_020709315_10355

34. Hypoxanthine transport (periplasm)
   Hypoxanthine [periplasm] <-> Hypoxanthine [cytosol]

35. 2-O-alpha-mannosyl-D-glycerate transport via PEP:Pyr PTS (periplasm)
   2(alpha-D-Mannosyl)-D-glycerate [periplasm] + Phosphoenolpyruvate [cytosol] -> 2(alpha-D-Mannosyl-6-phosphate)-D-glycerate [cytosol] + Pyruvate [cytosol]
   Genes: CLOINNGCF_020709315_05395

36. Methanol reversible transport via diffusion (periplasm)
   Methanol [periplasm] <-> Methanol [cytosol]
   Genes: none (spontaneous)

37. Magnesium transport in via proton symport (periplasm)
   H+ [periplasm] + Magnesium [periplasm] -> H+ [cytosol] + Magnesium [cytosol]
   Genes: CLOINNGCF_020709315_07360

38. Manganese transport in via permease (no H+)
   Manganese [cytosol] -> Manganese [periplasm]
   Genes: CLOINNGCF_020709315_10765

39. Mannitol transport via PEP:Pyr PTS (periplasm)
   D-Mannitol [periplasm] + Phosphoenolpyruvate [cytosol] -> D-Mannitol 1-phosphate [cytosol] + Pyruvate [cytosol]
   Genes: CLOINNGCF_020709315_10215 or (CLOINNGCF_020709315_09475 and CLOINNGCF_020709315_09480) or (CLOINNGCF_020709315_10855 and CLOINNGCF_020709315_15465)

40. Phosphatidate transport via ABC system (n-C16:0, periplasm)
   ATP [cytosol] + H2O [cytosol] + 1,2-dihexadecanoyl-sn-glycerol 3-phosphate [cytosol] -> ADP [cytosol] + H+ [cytosol] + 1,2-dihexadecanoyl-sn-glycerol 3-phosphate [periplasm] + Phosphate [cytosol]
   Genes: CLOINNGCF_020709315_01675 or CLOINNGCF_020709315_02980 or CLOINNGCF_020709315_11960

41. Phosphatidylglycerol transport via ABC system (n-C16:0, periplasm)
   ATP [cytosol] + H2O [cytosol] + Phosphatidylglycerol (dihexadecanoyl, n-C16:0) [cytosol] -> ADP [cytosol] + H+ [cytosol] + Phosphatidylglycerol (dihexadecanoyl, n-C16:0) [periplasm] + Phosphate [cytosol]
   Genes: CLOINNGCF_020709315_01675 or CLOINNGCF_020709315_02980 or CLOINNGCF_020709315_11960

42. Phosphatidylglycerophosphate transport via ABC system (n-C16:0, periplasm)
   ATP [cytosol] + H2O [cytosol] + Phosphatidylglycerophosphate (dihexadecanoyl, n-C16:0) [cytosol] -> ADP [cytosol] + H+ [cytosol] + Phosphatidylglycerophosphate (dihexadecanoyl, n-C16:0) [periplasm] + Phosphate [cytosol]
   Genes: CLOINNGCF_020709315_01675 or CLOINNGCF_020709315_02980 or CLOINNGCF_020709315_11960

43. L-Prolinylglycine (Pro-Gly) transport via ABC system (periplasm)
   ATP [cytosol] + H2O [cytosol] + L-Prolinylglycine [periplasm] -> ADP [cytosol] + H+ [cytosol] + Phosphate [cytosol] + L-Prolinylglycine [cytosol]
   Genes: CLOINNGCF_020709315_15515 or CLOINNGCF_020709315_15520 or (CLOINNGCF_020709315_15515 and CLOINNGCF_020709315_15520)

44. Putrescine transport via ABC system (periplasm), EC 3.6.3.31
   ATP [cytosol] + H2O [cytosol] + Putrescine [periplasm] -> ADP [cytosol] + H+ [cytosol] + Phosphate [cytosol] + Putrescine [cytosol]
   Genes: CLOINNGCF_020709315_06325

45. R 3 Hydroxy acid transport diffusion C101   periplasm
   3 Hydroxy 4Z decenic acid [periplasm] <-> 3 Hydroxy 4Z decenic acid [cytosol]

46. Chromate transport via ABC system (periplasm)
   ATP [cytosol] + Chromate [periplasm] + H2O [cytosol] -> ADP [cytosol] + Chromate [cytosol] + H+ [cytosol] + Phosphate [cytosol]
   Genes: CLOINNGCF_020709315_10880 or CLOINNGCF_020709315_20285

47. Chromate transport out via proton antiport (cytoplasm to periplasm)
   Chromate [cytosol] + H+ [periplasm] -> Chromate [periplasm] + H+ [cytosol]
   Genes: CLOINNGCF_020709315_13860

48. L-cysteine export via ABC system (cytoplasm to periplasm), EC 3.6.3.21
   ATP [cytosol] + L-Cysteine [cytosol] + H2O [cytosol] -> ADP [cytosol] + L-Cysteine [periplasm] + H+ [cytosol] + Phosphate [cytosol]
   Genes: CLOINNGCF_020709315_00060

49. L-cysteine uptake via ABC system (periplasm), EC 3.6.3.21
   ATP [cytosol] + L-Cysteine [periplasm] + H2O [cytosol] -> ADP [cytosol] + L-Cysteine [cytosol] + H+ [cytosol] + Phosphate [cytosol]
   Genes: CLOINNGCF_020709315_07955 or CLOINNGCF_020709315_14860

50. L-cysteine export via facilitated transport
   L-Cysteine [cytosol] -> L-Cysteine [periplasm]
   Genes: CLOINNGCF_020709315_17275 or CLOINNGCF_020709315_21605

51. Glutathione export via ABC system (cytoplasm to periplasm)
   ATP [cytosol] + Reduced glutathione [cytosol] + H2O [cytosol] -> ADP [cytosol] + Reduced glutathione [periplasm] + H+ [cytosol] + Phosphate [cytosol]
   Genes: CLOINNGCF_020709315_00060 or CLOINNGCF_020709315_07290

52. Reduced glutathione via ABC system (periplasm)
   ATP [cytosol] + Reduced glutathione [periplasm] + H2O [cytosol] -> ADP [cytosol] + Reduced glutathione [cytosol] + H+ [cytosol] + Phosphate [cytosol]
   Genes: CLOINNGCF_020709315_15525

53. L-valine transport via ABC system (periplasm)
   ATP [cytosol] + H2O [cytosol] + L-Valine [periplasm] -> ADP [cytosol] + H+ [cytosol] + Phosphate [cytosol] + L-Valine [cytosol]
   Genes: CLOINNGCF_020709315_05485 or CLOINNGCF_020709315_05490 or (CLOINNGCF_020709315_05050 and CLOINNGCF_020709315_05485) or (CLOINNGCF_020709315_05485 and CLOINNGCF_020709315_05490) or (CLOINNGCF_020709315_05490 and CLOINNGCF_020709315_05500) or (CLOINNGCF_020709315_05485 and CLOINNGCF_020709315_05490 and CLOINNGCF_020709315_05500)

54. L-valine transport out via proton antiport (periplasm)
   H+ [periplasm] + L-Valine [cytosol] -> H+ [cytosol] + L-Valine [periplasm]
   Genes: CLOINNGCF_020709315_15385

55. L-valine reversible transport via proton symport (periplasm)
   H+ [periplasm] + L-Valine [periplasm] -> H+ [cytosol] + L-Valine [cytosol]
   Genes: CLOINNGCF_020709315_15385

Genes: CLOINNGCF_020709315_01995, CLOINNGCF_020709315_19650, CLOINNGCF_020709315_06325, CLOINNGCF_020709315_06330, CLOINNGCF_020709315_20290, CLOINNGCF_020709315_19160, CLOINNGCF_020709315_15515, CLOINNGCF_020709315_15520, CLOINNGCF_020709315_12575, CLOINNGCF_020709315_07805, CLOINNGCF_020709315_10115, CLOINNGCF_020709315_04450, CLOINNGCF_020709315_15545, CLOINNGCF_020709315_06725, CLOINNGCF_020709315_06735, CLOINNGCF_020709315_10165, CLOINNGCF_020709315_12515, CLOINNGCF_020709315_10170, CLOINNGCF_020709315_09770, CLOINNGCF_020709315_10880, CLOINNGCF_020709315_20285, CLOINNGCF_020709315_13860, CLOINNGCF_020709315_00060, CLOINNGCF_020709315_07955, CLOINNGCF_020709315_14860, CLOINNGCF_020709315_17275, CLOINNGCF_020709315_21605, CLOINNGCF_020709315_05485, CLOINNGCF_020709315_02445, CLOINNGCF_020709315_00415, CLOINNGCF_020709315_18500, CLOINNGCF_020709315_00015, CLOINNGCF_020709315_13210, CLOINNGCF_020709315_20555, CLOINNGCF_020709315_17010, CLOINNGCF_020709315_05385, CLOINNGCF_020709315_04285, CLOINNGCF_020709315_11280, CLOINNGCF_020709315_11285, CLOINNGCF_020709315_13710, CLOINNGCF_020709315_10105, CLOINNGCF_020709315_07290, CLOINNGCF_020709315_15525, CLOINNGCF_020709315_10355, CLOINNGCF_020709315_07420, CLOINNGCF_020709315_07425, CLOINNGCF_020709315_05395, CLOINNGCF_020709315_07360, CLOINNGCF_020709315_10765, CLOINNGCF_020709315_10215, CLOINNGCF_020709315_09475, CLOINNGCF_020709315_09480, CLOINNGCF_020709315_10855, CLOINNGCF_020709315_15465, CLOINNGCF_020709315_01675, CLOINNGCF_020709315_02980, CLOINNGCF_020709315_11960, CLOINNGCF_020709315_05490, CLOINNGCF_020709315_05050, CLOINNGCF_020709315_05500, CLOINNGCF_020709315_15385

Subsystem: Transport, Inner Membrane